Cutin, suberine and wax biosynthesis in Drosophila melanogaster
Subsystem of Path2Models BMID000000141998, a genome-scale metabolic model of Drosophila melanogaster. It holds 2 reactions.
The model assigns no subsystems; reactions are grouped by the KEGG pathway of their KEGG reaction, so a group may be only a fragment of its pathway. Arrows are two-way because the pipeline did not curate directions.

- CoA + a long-chain ester <=> acyl-CoA + fatty alcohol in the intracellular. Acyl-CoA:long-chain-alcohol O-acyltransferase (EC 2.3.1.75), no gene assigned. KEGG R01999.
- H2O + 2 NADP(+) + 18-hydroxyoleate <=> oleate + dioxygen + 2 NADPH in the intracellular. oleate,NADPH:oxygen oxidoreductase (18-hydroxylating) (EC 1.14.-.-, 1.14.13.-), no gene assigned. KEGG R09452.